# Glycerophospholipid metabolism - Geobacter sp. SVR
KEGG pathway gev00564
Organism: Geobacter sp. SVR (Prokaryotes > Bacteria > Thermodesulfobacteriota > Geobacter)
Derived from the reference map by orthology, which does not show that the pathway is active here.
Class: Metabolism > Lipid metabolism

## Reactions
sn-Glycerol 3-phosphate <=> Glycerone phosphate. sn-Glycerol 3-phosphate + NAD+ <=> Glycerone phosphate + NADH + H+ (R00842, EC 1.1.1.94). Catalysed by glycerol-3-phosphate dehydrogenase (NAD(P)+): gpsA (GSVR_00070).
sn-Glycerol 3-phosphate <=> Glycerone phosphate. sn-Glycerol 3-phosphate + NADP+ <=> Glycerone phosphate + NADPH + H+ (R00844, EC 1.1.1.94). Catalysed by glycerol-3-phosphate dehydrogenase (NAD(P)+): gpsA.

## Other genes on the map
glpC (GSVR_01830): (GenBank) sn-glycerol-3-phosphate dehydrogenase subunit

## Modules complete in this genome
Phosphatidylethanolamine (PE) biosynthesis, PA => PS => PE (M00093)
